Automatically generated model for Zebrafish-Liver-wt - Zebrafish-Liver-wt (SimonLammmm/ad-pd-retinoid): Alanine and Aspartate Metabolism
Organism: an organism or community that the file does not name
5 reactions.
The model file names no subsystems; reactions are grouped by the subsystem or pathway that their identifiers have in BiGG, VMH, KEGG or MetaCyc, so a group may be only a fragment of its pathway.

1. L-Alanine:2-oxoglutarate aminotransferase [cytosol], EC 2.6.1.2
   2-Oxoglutarate + L-Alanine ⇌ Pyruvate + L-Glutamate  (cytoplasm)

2. L-Aspartate:2-oxoglutarate aminotransferase [mitochondria], EC 2.6.1.1
   2-Oxoglutarate + L-Aspartate ⇌ L-Glutamate + Oxaloacetate  (mitochondrial matrix)

3. L-aspartate:ammonia ligase (AMP-forming) [cytosol], EC 6.3.5.4
   ATP + Ammonia + L-Aspartate → Diphosphate + AMP + L-Asparagine  (cytoplasm)

4. L-Asparagine amidohydrolase [plasma membrane], EC 3.5.1.1
   H2O + L-Asparagine → Ammonia + L-Aspartate  (cytoplasm)

5. L-aspartate:L-glutamine amido-ligase (AMP-forming) [cytosol], EC 6.3.5.4
   H2O + ATP + L-Aspartate + L-Glutamine → Diphosphate + AMP + L-Glutamate + L-Asparagine  (cytoplasm)